One subsystem of BA (cumbof/muODE), a genome-scale metabolic model of an organism or community that the file does not name: 13 reactions and 9 genes.

1. glutamate racemase, EC 5.1.1.3
   L-Glutamate <-> D-Glutamate  (cytosol)
   Genes: AP009256_1_1212
   KEGG R00260; MetaNetX MNXR100288

2. UDP-N-acetylmuramoyl-L-alanine:D-glutamate ligase(ADP-forming), EC 6.3.2.9
   ATP + D-Glutamate + UDP-N-acetylmuramoyl-L-alanine -> Phosphate + H+ + ADP + UDP-N-acetylmuramoyl-L-alanyl-D-glutamate  (cytosol)
   Genes: AP009256_1_1144
   KEGG R02783; MetaNetX MNXR105038

3. Phosphoenolpyruvate:UDP-N-acetyl-D-glucosamine 1-carboxyvinyl-transferase, EC 2.5.1.7
   Phosphoenolpyruvate + UDP-N-acetylglucosamine -> Phosphate + UDP-N-acetylglucosamine enolpyruvate  (cytosol)
   Genes: AP009256_1_192
   KEGG R00660; MetaNetX MNXR105032

4. UDP-N-acetylmuramate:NADP+ oxidoreductase, EC 1.3.1.98
   H+ + NADH + UDP-N-acetylglucosamine enolpyruvate -> NAD + UDP-MurNAc  (cytosol)
   Genes: AP009256_1_305
   MetaNetX MNXR108012

5. UDP-N-acetylmuramate:L-alanine ligase (ADP-forming), EC 6.3.2.8
   ATP + L-Alanine + UDP-MurNAc -> Phosphate + H+ + ADP + UDP-N-acetylmuramoyl-L-alanine  (cytosol)
   Genes: AP009256_1_1141
   MetaNetX MNXR105039

6. UDP-N-acetylmuramate:NADP+ oxidoreductase, EC 1.3.1.98
   H+ + NADPH + UDP-N-acetylglucosamine enolpyruvate -> NADP + UDP-MurNAc  (cytosol)
   Genes: AP009256_1_305
   MetaNetX MNXR105041

7. D-AlanineD-Alanine ligase (ADP-forming), EC 6.3.2.4
   ATP + 2 D-Alanine -> Phosphate + H+ + ADP + Ala-Ala  (cytosol)
   Genes: AP009256_1_195
   KEGG R01150; MetaNetX MNXR95678

8. UDP-N-acetylmuramoyl-L-alanyl-D-glutamyl-L-lysine:alanyl-D-alanine ligase (ADP-forming), EC 6.3.2.10
   ATP + Ala-Ala + UDP-N-acetylmuramoyl-L-alanyl-D-glutamyl-L-lysine -> Phosphate + H+ + ADP + UDP-N-acetylmuramoyl-L-alanyl-D-glutamyl-L-lysyl-D-alanyl-D-alanine  (cytosol)
   Genes: AP009256_1_1146

9. UDP-N-acetylmuramoyl-L-alanyl-D-glutamyl-meso-2,6-diaminoheptanedioate:D-alanyl-D-alanine ligase(ADP-forming), EC 6.3.2.10
   ATP + Ala-Ala + UDP-N-acetylmuramoyl-L-alanyl-D-gamma-glutamyl-meso-2-6-diaminopimelate -> Phosphate + H+ + ADP + UDP-N-acetylmuramoyl-L-alanyl-D-glutamyl-6-carboxy-L-lysyl-D-alanyl- D-alanine  (cytosol)
   Genes: AP009256_1_1146
   KEGG R04617; MetaNetX MNXR109004

10. UDP-N-acetylmuramoyl-L-alanyl-gamma-D-glutamyl-meso-2,6-diaminopimeloyl-D-alanyl-D-alanine:undecaprenyl-phosphate phospho-N-acetylmuramoyl-pentapeptide-transferase, EC 2.7.8.13
   UDP-N-acetylmuramoyl-L-alanyl-D-glutamyl-6-carboxy-L-lysyl-D-alanyl- D-alanine + Undecaprenylphosphate <-> UMP + Undecaprenyl-diphospho-N-acetylmuramoyl-L-alanyl-D-glutamyl-meso-2-6-diaminopimeloyl-D-alanyl-D-alanine  (cytosol)
   Genes: AP009256_1_1145

11. UDPMurAc(oyl-L-Ala-D-gamma-Glu-L-Lys-D-Ala-D-Ala):undecaprenyl-phosphate phospho-N-acetylmuramoyl-pentapeptide-transferase, EC 2.7.8.13
   UDPMurAc(oyl-L-Ala-D-gamma-Glu-L-Lys-D-Ala-D-Ala) + Undecaprenylphosphate <-> UMP + MurAc(oyl-L-Ala-D-gamma-Glu-L-Lys-D-Ala-D-Ala)-diphospho- undecaprenol  (cytosol)
   Genes: AP009256_1_1145

12. UDP-N-acetyl-D-glucosamine:N-acetyl-alpha-D-muramyl(oyl-L-Ala-gamma-D-Glu-L-Lys-D-Ala-D-Ala)-diphosphoundecaprenol 4-beta-N-acetylglucosaminlytransferase, EC 2.4.1.227
   UDP-N-acetylglucosamine + MurAc(oyl-L-Ala-D-gamma-Glu-L-Lys-D-Ala-D-Ala)-diphospho- undecaprenol <-> UDP + Undecaprenyl-diphospho-N-acetylmuramoyl-(N-acetylglucosamine)-L-alanyl-gamma-D-glutamyl-L-lysyl-D-alanyl-D-alanine  (cytosol)
   Genes: AP009256_1_1142
   KEGG R05662, R06173; MetaNetX MNXR105036

13. UDP-N-acetyl-D-glucosamine:undecaprenyl-diphospho-N-acetylmuramoyl-L-alanyl-gamma-D-glutamyl-meso-2,6-diaminopimeloyl-D-alanyl-D-alanine 4-beta-N-acetylglucosaminlytransferase, EC 2.4.1.227
   UDP-N-acetylglucosamine + Undecaprenyl-diphospho-N-acetylmuramoyl-L-alanyl-D-glutamyl-meso-2-6-diaminopimeloyl-D-alanyl-D-alanine <-> UDP + Undecaprenyl-diphospho-N-acetylmuramoyl--N-acetylglucosamine-L-ala-D-glu-meso-2-6-diaminopimeloyl-D-ala-D-ala  (cytosol)
   Genes: AP009256_1_1142

Subsystem: PEPTIDOGLYCANSYN-PWY2